Starch and sucrose metabolism in Escherichia coli KTE206
Subsystem of AGORA2 Escherichia coli KTE206, a genome-scale metabolic model of Escherichia coli KTE206, version 2.01. It holds 27 reactions and 29 genes.

1. 1,4-beta-D-Glucan glucohydrolase (BGLA), EC 3.2.1.21
   cellobiose + Water → 2 D-glucose  (cytosol)
   Genes: WP_000871488.1
   MetaNetX MNXR6106

2. beta-glucosidase (methyl-alpha-D-glucoside) (MADGBG), EC 3.2.1.21
   Water + alpha-Methyl-D-glucoside ⇌ D-glucose + methanol  (cytosol)
   Genes: WP_000871488.1
   MetaNetX MNXR94312

3. beta-glucosidase (MBDGBG), EC 3.2.1.21
   Water + beta-Methylglucoside ⇌ D-glucose + methanol  (cytosol)
   Genes: WP_000871488.1
   MetaNetX MNXR94313

4. Maltose phosphorylase (MLTP4), EC 2.4.1.8
   Maltose + hydrogenphosphate ⇌ beta D-Glucose 1-phosphate + D-glucose  (cytosol)
   Genes: A15M_RS15230 and A15M_RS15230
   MetaNetX MNXR93724

5. alpha,alpha-Trehalose:orthophosphate beta-D-glucosyltransferase (TREGLUDR2), EC 2.4.1.64
   hydrogenphosphate + Trehalose ⇌ beta D-Glucose 1-phosphate + D-glucose  (cytosol)
   Genes: A15M_RS15230 and A15M_RS15230
   MetaNetX MNXR93767

6. Sucrose:sucrose 1F-beta-D-fructosyltransferase (S1FBFRCTSLT)
   2 Sucrose ⇌ 1F-beta-D-Fructosylsucrose + D-glucose  (cytosol)
   Genes: WP_001298298.1 or A15M_RS17230

7. beta-glucoside kinase, cellobiose kinase (CELLBK)
   ATP + cellobiose → 6-Phospho-beta-D-glucosyl-(1,4)-D-glucose + ADP + proton  (cytosol)
   Genes: WP_001116595.1 or A15M_RS16485
   MetaNetX MNXR26477

8. glycogen synthase (ADPGlc) (GLCS1), EC 2.4.1.21
   ADP alpha-D-glucoside(2-) → ADP + Glycogen + proton  (cytosol)
   Genes: A15M_RS05030
   MetaNetX MNXR80378

9. glycogen phosphorylase (GLCP)
   Glycogen + hydrogenphosphate → D-Glucose 1-phosphate  (cytosol)
   Genes: (WP_000081889.1 or A15M_RS05130) or (WP_000993444.1 or A15M_RS05035)
   MetaNetX MNXR93939

10. 3 phospho D glyceroyl phosphate alpha D glucose 1 phosphate 6 phosphotransferase (G16BPSi)
   3-Phospho-D-glyceroyl phosphate + D-Glucose 1-phosphate → 3-Phospho-D-glycerate + Alpha-D-Glucose 1,6-bisphosphate  (cytosol)
   Genes: A15M_RS02520

11. D Glucose 1 phosphate D glucose 1 phosphate 6 phosphotransferase irreversible (G1PPTi)
   2 D-Glucose 1-phosphate + proton → Alpha-D-Glucose 1,6-bisphosphate + D-glucose  (cytosol)
   Genes: WP_001297976.1

12. Maltodextrin phosphorylase (maltopentaose) (MLTP1), EC 2.4.1.1
   maltopentaose + hydrogenphosphate ⇌ D-Glucose 1-phosphate + Maltotetraose  (cytosol)
   Genes: A15M_RS05130 or WP_000081889.1
   MetaNetX MNXR83380

13. Maltodextrin phosphorylase (maltohexaose) (MLTP2), EC 2.4.1.1
   Maltohexaose + hydrogenphosphate ⇌ D-Glucose 1-phosphate + maltopentaose  (cytosol)
   Genes: WP_000081889.1 or A15M_RS05130
   MetaNetX MNXR39735

14. Maltodextrin phosphorylase (maltoheptaose) (MLTP3), EC 2.4.1.1
   maltoheptaose + hydrogenphosphate ⇌ D-Glucose 1-phosphate + Maltohexaose  (cytosol)
   Genes: WP_000081889.1 or A15M_RS05130
   MetaNetX MNXR39736

15. Amylomaltase (maltohexaose) (AMALT4), EC 2.4.1.25
   Maltose + Maltohexaose → D-glucose + maltoheptaose  (cytosol)
   Genes: A15M_RS05135
   MetaNetX MNXR94166

16. Amylomaltase (maltopentaose) (AMALT3), EC 2.4.1.25
   Maltose + maltopentaose → D-glucose + Maltohexaose  (cytosol)
   Genes: A15M_RS05135
   MetaNetX MNXR94165

17. Amylomaltase (maltotetraose) (AMALT2), EC 2.4.1.25
   Maltose + Maltotetraose → D-glucose + maltopentaose  (cytosol)
   Genes: A15M_RS05135
   MetaNetX MNXR94164

18. maltose-6-phosphate hydrolase (MALT6PH), EC 3.2.1.122
   Water + Maltose 6-phosphate → D-Glucose 6-phosphate + D-glucose  (cytosol)
   MetaNetX MNXR93691

19. alpha,alpha-trehalose-phosphate synthase (UDP-forming) (TRE6PS), EC 2.4.1.15
   D-Glucose 6-phosphate + UDPglucose → proton + alpha,alpha-Trehalose 6-phosphate + UDP  (cytosol)
   Genes: A15M_RS12870
   MetaNetX MNXR69996

20. trehalose-6-phosphate hydrolase (TRE6PH), EC 3.2.1.93
   Water + alpha,alpha-Trehalose 6-phosphate → D-Glucose 6-phosphate + D-glucose  (cytosol)
   Genes: A15M_RS00785
   MetaNetX MNXR93690

21. trehalose-phosphatase (TRE6PP), EC 3.1.3.12
   Water + alpha,alpha-Trehalose 6-phosphate → hydrogenphosphate + Trehalose  (cytosol)
   Genes: A15M_RS12865
   MetaNetX MNXR5121

22. maltose trehalose isomerase (MTI), EC 5.4.99.16
   Trehalose ⇌ Maltose  (cytosol)
   Genes: A15M_RS07755
   MetaNetX MNXR3648

23. Amylomaltase (maltotriose) (AMALT1), EC 2.4.1.25
   Maltose + maltotriose → D-glucose + Maltotetraose  (cytosol)
   Genes: A15M_RS05135
   MetaNetX MNXR94163

24. Alpha-Glucosidase (MALT), EC 3.2.1.20
   Water + Maltose → 2 D-glucose  (cytosol)
   Genes: WP_000695503.1 or A15M_RS19555
   KEGG R00028; MetaNetX MNXR101350

25. maltose O-acetyltransferase (MALTATr), EC 2.3.1.79
   Acetyl-CoA + Maltose ⇌ Acetyl-maltose + Coenzyme A  (cytosol)
   Genes: WP_000102539.1 or A15M_RS19280
   MetaNetX MNXR3392

26. Alpha, Alpha-Trehalase (TREH), EC 3.2.1.28
   Water + Trehalose → 2 D-glucose  (cytosol)
   Genes: (WP_000841746.1 or WP_000934214.1 or A15M_RS15825) or A15M_RS04585 or (A15M_RS14205 or WP_000945896.1)
   KEGG R06103; MetaNetX MNXR95163

27. UDPglucose Pyrophosphohydrolase (UDPGP), EC 3.6.1.45, 3.6.1.8, 3.6.1.9
   Water + UDPglucose → D-Glucose 1-phosphate + 2 proton + UMP  (cytosol)
   Genes: A15M_RS19175
   KEGG R00287; MetaNetX MNXR105070

Genes: A15M_RS05135, WP_000871488.1, WP_001116595.1, A15M_RS16485, A15M_RS02520, WP_001297976.1, WP_000081889.1, A15M_RS05130, WP_000993444.1, A15M_RS05035, A15M_RS05030, WP_000695503.1, A15M_RS19555, WP_000102539.1, A15M_RS19280, A15M_RS15230, A15M_RS07755, WP_001298298.1, A15M_RS17230, A15M_RS00785, A15M_RS12865, A15M_RS12870, WP_000841746.1, WP_000934214.1, A15M_RS15825, A15M_RS04585, A15M_RS14205, WP_000945896.1, A15M_RS19175